formaldehyde oxidation II (glutathione-dependent) in an organism or community that the file does not name
Subsystem of bin_196 (David-Lee86/min-com-choc), a genome-scale metabolic model of an organism or community that the file does not name. It holds 3 reactions and 3 genes.

- S-formylglutathione + H2O -> H+ + formate + glutathione in the cytosol. S-Formylglutathione hydrolase, encoded by (bin_196_contig64_2412_3017_-) or (bin_196_contig64_2129_2479_-).
- formaldehyde + glutathione -> S-(hydroxymethyl)glutathione in the cytosol. S-(hydroxymethyl)glutathione synthase, no gene assigned.
- S-(hydroxymethyl)glutathione + NAD(P)+ -> S-formylglutathione + NAD(P)H + H+ in the cytosol. S-(hydroxymethyl)glutathione dehydrogenase, encoded by bin_196_contig62_12731_13840_+.